One subsystem of KBase model GCF_000300005.1, a genome-scale metabolic model of Alloalcanivorax dieselolei B5: 3 reactions and 3 genes.
The model file names no subsystems; reactions are grouped by the subsystem or pathway that their identifiers have in BiGG, VMH, KEGG or MetaCyc, so a group may be only a fragment of its pathway.

1. 6-Carboxyhexanoyl-CoA:L-alanine C-carboxyhexanoyltransferase (decarboxylating), EC 2.3.1.47
   L-Alanine + H+ + Pimeloyl-CoA => CoA + CO2 + 8-Amino-7-oxononanoate  (cytosol)
   Genes: B5T_RS19645

2. S-Adenosyl-L-methionine:8-amino-7-oxononanoate aminotransferase, EC 2.6.1.62
   S-Adenosyl-L-methionine + 8-Amino-7-oxononanoate <=> 7-8-Diaminononanoate + S-Adenosyl-4-methylthio-2-oxobutanoate  (cytosol)
   Genes: B5T_RS02375

3. 7,8-Diaminononanoate:carbon-dioxide cyclo-ligase, EC 6.3.3.3
   ATP + CO2 + 7-8-Diaminononanoate => ADP + Phosphate + 3 H+ + Dethiobiotin  (cytosol)
   Genes: B5T_RS19630

Subsystem: Biotin metabolism